Vitamin B6 metabolism in Enterococcus faecalis R712
Subsystem of 699186.6 (emmamglass/PATHGENN), a genome-scale metabolic model of Enterococcus faecalis R712. It holds 7 reactions and 5 genes.
The model file names no subsystems; reactions are grouped by the subsystem or pathway that their identifiers have in BiGG, VMH, KEGG or MetaCyc, so a group may be only a fragment of its pathway.
Gene identifiers with a prefix, such as efd:EFD32_1625, appear to be sequence matches in KEGG and can belong to other species.

1. 2.7.1.35 (Plastidal) (rxn38692_c), EC 2.7.1.-
   Pyridoxol + ATP ⇌ Pyridoxine phosphate + ADP + H+  (cytosol)
   Genes: efd:EFD32_1625 or efi:OG1RF_10148

2. 2.7.1.35 (Plastidal) (rxn38694_c)
   PM + ATP ⇌ Pyridoxamine phosphate + ADP + H+  (cytosol)
   Genes: efd:EFD32_1625 or efi:OG1RF_10148

3. O-Phospho-4-hydroxy-L-threonine phospho-lyase (adding water) (rxn03446_c), EC 4.2.3.1
   4-(Phosphonooxy)-threonine + H2O → 4-Hydroxy-L-threonine + Phosphate  (cytosol)
   Genes: efa:EF2421

4. NAD-dependent threonine 4-phosphate dehydrogenase (rxn03951_c), EC 1.1.1.262
   NAD + 4-(Phosphonooxy)-threonine ⇌ 2-Amino-3-oxo-4-phosphonooxybutyrate + NADH + H+  (cytosol)
   Genes: rhj:HZY79_12550

5. rxn05116 (rxn05116_c)
   H+ + 2-Amino-3-oxo-4-phosphonooxybutyrate → 3-Amino-2-oxopropyl phosphate + CO2  (cytosol)
   Genes: rhj:HZY79_12550

6. PYRIDOXINE-4-DEHYDROGENASE-RXN (rxn38275_c), EC 1.1.1.65
   NADP + Pyridoxol ⇌ NADPH + H+ + Pyridoxal  (cytosol)
   Genes: ooe:OEOE_0510

7. Rxnbwi-11.D (rxn38691_c), EC 2.7.1.35
   Pyridoxal + ATP ⇌ Pyridoxal phosphate + ADP + H+  (cytosol)
   Genes: efd:EFD32_1625 or efi:OG1RF_10148

Genes: efd:EFD32_1625, efi:OG1RF_10148, efa:EF2421, rhj:HZY79_12550, ooe:OEOE_0510